Roseibacterium-elongatum (paromita98/RECONSTRUCTION-OF-GENOME-SCALE-METABOLIC-MODEL): mannitol cycle
Organism: Roseicyclus elongatus
5 reactions and 2 genes.

1. D-Mannitol:NAD+ 2-oxidoreductase (rxn00629_c0), EC 1.1.1.67
   NAD + D-Mannitol <=> H+ + NADH + D-Fructose  (cytosol)
   Genes: NZ_CP004372_1_707631_706201

2. ATP:D-fructose 6-phosphotransferase (rxn00547_c0), EC 2.7.1.4
   ATP + D-Fructose => H+ + ADP + D-fructose-6-phosphate  (cytosol)
   Genes: NZ_CP004372_1_3202741_3203577

3. ATP:D-fructose 6-phosphotransferase (rxn15081_c0), EC 2.7.1.4
   ATP + D-Fructose => H+ + ADP + 6-O-phosphonato-beta-D-fructofuranose  (cytosol)
   Genes: NZ_CP004372_1_3202741_3203577

4. D-Mannitol-1-phosphate:NAD+ 5-oxidoreductase (rxn15354_c0), EC 1.1.1.140
   NAD + D-mannitol-1-phosphate <=> H+ + NADH + 6-O-phosphonato-beta-D-fructofuranose  (cytosol)

5. ATP:D-fructose 6-phosphotransferase (rxn15435_c0), EC 2.7.1.4
   ATP + FRUCTOSE => H+ + ADP + 6-O-phosphonato-beta-D-fructofuranose  (cytosol)
   Genes: NZ_CP004372_1_3202741_3203577